Glycine, serine and threonine metabolism in [Clostridium] sp. CAG:307 (metagenomic species pangenome msp_0527)
Subsystem of Gut microbiome atlas model msp_0527, a genome-scale metabolic model of [Clostridium] sp. CAG:307 (metagenomic species pangenome msp_0527). It holds 16 reactions.
The model file names no subsystems; reactions are grouped by the subsystem or pathway that their identifiers have in BiGG, VMH, KEGG or MetaCyc, so a group may be only a fragment of its pathway.

reaction | equation | compartment | EC | gene rule | PMID
ATP:L-aspartate 4-phosphotransferase | ATP + L-Aspartate + H+ ⇌ ADP + 4-Phospho-L-aspartate | cytosol | 2.7.2.4 | - | -
L-Aspartate-4-semialdehyde:NADP+ oxidoreductase (phosphorylating) | NADP + Phosphate + L-Aspartate4-semialdehyde ⇌ NADPH + 4-Phospho-L-aspartate | cytosol | 1.2.1.11 | - | -
L-Cystathionine Lysteine-lyase (deaminating) | H2O + Cystathionine ⇌ NH3 + L-Cysteine + 2-Oxobutyrate | cytosol | 4.4.1.1 | - | -
ATP:L-homoserine O-phosphotransferase | ATP + L-Homoserine → ADP + O-Phospho-L-homoserine | cytosol | 2.7.1.39 | - | -
O-Phospho-L-homoserine phospho-lyase (adding water) | H2O + O-Phospho-L-homoserine → Phosphate + H+ + L-Threonine | cytosol | 4.2.3.1, 4.2.99.2 | - | -
3-Phosphoserine:2-oxoglutarate aminotransferase | 2-Oxoglutarate + phosphoserine ⇌ L-Glutamate + 3-Phosphonooxypyruvate | cytosol | 2.6.1.52 | - | -
Glycine:2-oxoglutarate aminotransferase | 2-Oxoglutarate + Glycine ⇌ L-Glutamate + Glyoxalate | cytosol | 2.6.1.4 | - | -
L-Serine:glyoxylate aminotransferase | Glyoxalate + L-Serine ⇌ Glycine + Hydroxypyruvate | cytosol | 2.6.1.45 | - | -
5,10-Methylenetetrahydrofolate:glycine hydroxymethyltransferase | H2O + Glycine + 5-10-Methylenetetrahydrofolate ⇌ L-Serine + Tetrahydrofolate | cytosol | 2.1.2.1 | - | -
L-serine ammonia-lyase | L-Serine → NH3 + Pyruvate | cytosol | 4.2.1.13, 4.3.1.15, 4.3.1.17, 4.3.1.19 | - | -
L-Serine:pyruvate aminotransferase | Pyruvate + L-Serine ⇌ L-Alanine + Hydroxypyruvate | cytosol | 2.6.1.51 | - | -
L-Serine hydro-lyase (adding indoleglycerol-phosphate) | L-Serine + Indoleglycerol phosphate → H2O + L-Tryptophan + Glyceraldehyde3-phosphate | cytosol | 4.2.1.20 | - | -
CDPdiacylglycerol:L-serine 3-O-phosphatidyltransferase | L-Serine + CDP-diacylglycerol → CMP + H+ + ps_BS | cytosol | 2.7.8.8 | - | -
3-Phospho-D-glycerate:NAD+ 2-oxidoreductase | NADH + H+ + 3-Phosphonooxypyruvate → NAD + 3-Phosphoglycerate | cytosol | 1.1.1.95 | - | -
dihydrolipoylprotein:NAD+ oxidoreductase | NAD + Dihydrolipolprotein ⇌ NADH + H+ + Lipoylprotein | cytosol | 1.8.1.4 | - | -
L-2,4-diaminobutanoate carboxy-lyase | H+ + L-2,4-Diaminobutyrate → CO2 + 1,3-Propanediamine | cytosol | 4.1.1.86 | - | -